One subsystem of Chlamydomonas_reinhardtii_SEED_model (FarukEfe/McMasterU-iGEM-2025-Modelling), a genome-scale metabolic model of Chlamydomonas reinhardtii: 6 reactions.
The model file names no subsystems; reactions are grouped by the subsystem or pathway that their identifiers have in BiGG, VMH, KEGG or MetaCyc, so a group may be only a fragment of its pathway.

- Feruloyl-CoA + Tyramine => CoA + H+ + N-Feruloyltyramine in the cytosol_0. Feruloyl-CoA:tyramine N-(hydroxycinnamoyl)transferase (EC 2.3.1.110), encoded by unknown gene.
- H2O + cis-octadec-9-enoyl-coa => CoA + H+ + Oleate in the peroxisome_0. acyl-coa thiolase (c18:1(c9)) (EC 3.1.2.-, 3.1.2.2), encoded by unknown gene.
- NADPH + O2 + H+ + 4-Coumarate => H2O + NADP + Caffeate in the cytosol_0. RXN-1103, encoded by unknown gene.
- NADPH + O2 + H+ + 4-Coumarate => H2O + NADP + Caffeate in the endoplasmic_Reticulum_0. RXN-1103, encoded by unknown gene.
- NADP + (9Z)-18-hydroxyoctadec-9-enoate <=> NADPH + H+ + 18-Oxooleate in the cytosol_0. RXN-2121 (EC 1.1.1.-), encoded by unknown gene.
- H2O + NADP + 18-Oxooleate <=> NADPH + 2 H+ + 1,18-9Z-octadecenedioic acid in the cytosol_0. RXN-2122 (EC 1.2.1.-), encoded by unknown gene.

Subsystem: suberin monomers biosynthesis